One subsystem of Marinobacter-adhaerens-HP15-M9 (27410/course-materials), a genome-scale metabolic model of Marinobacter adhaerens HP15: 6 reactions and 4 genes.
The model file names no subsystems; reactions are grouped by the subsystem or pathway that their identifiers have in BiGG, VMH, KEGG or MetaCyc, so a group may be only a fragment of its pathway.

1. Acyl Carrier Protein Synthase, EC 3.6.1.-
   CoA + H2O => 2 H+ + Pantetheine 4'-phosphate + Adenosine 3',5'-bisphosphate  (cytosol)
   Genes: KQ249_RS10330 [WP_014576689_1]

2. Hydroxymethylpyrimidine kinase (CTP)
   4-Amino-5-hydroxymethyl-2-methylpyrimidine + CTP => 4-Amino-2-methyl-5-phosphomethylpyrimidine + CDP + H+  (cytosol)
   Genes: thiE [WP_014575936_1]

3. Hydroxymethylpyrimidine kinase (UTP)
   4-Amino-5-hydroxymethyl-2-methylpyrimidine + UTP => 4-Amino-2-methyl-5-phosphomethylpyrimidine + H+ + UDP  (cytosol)
   Genes: thiE [WP_014575936_1]

4. Hydroxymethylpyrimidine kinase (GTP)
   4-Amino-5-hydroxymethyl-2-methylpyrimidine + GTP => 4-Amino-2-methyl-5-phosphomethylpyrimidine + GDP + H+  (cytosol)
   Genes: thiE [WP_014575936_1]

5. 5,10-methylenetetrahydrofolate reductase (FADH2), EC 1.7.99.5
   FADH2 + H+ + 5,10-Methylenetetrahydrofolate => 5-Methyltetrahydrofolate + FAD  (cytosol)
   Genes: KQ249_RS17870 [WP_014578018_1]

6. Phosphopantothenate-cysteine ligase, EC 6.3.2.5
   D-4'-Phosphopantothenate + CTP + L-Cysteine => N-((R)-4-Phosphopantothenoyl)-L-cysteine + CDP + H+ + Phosphate  (cytosol)
   Genes: coaBC [WP_014578509_1]

Genes: KQ249_RS10330, thiE, KQ249_RS17870, coaBC

Subsystem: Vitamins and Cofactor Biosynthesis